# Phospholipid Biosynthesis CL(15:0cycw5/15:0cycw5/15:0cycw5/15:0cycw5) (SMP0122216, PW123524)

Organism: Pseudomonas aeruginosa
Category: Metabolite Pathway / Metabolic
Propagated by homology from SMP0002029

## Summary
Phospholipids are membrane components in P. aeruginosa. All phospholipids contain sn-glycerol-3-phosphate esterified with fatty acids at the sn-1 and sn-2 positions. The reaction starts from a glycerone phosphate (dihydroxyacetone phosphate) produced in glycolysis. The glycerone phosphate is transformed into an sn-glycerol 3-phosphate (glycerol 3 phosphate) by NADPH-driven glycerol-3-phosphate dehydrogenase. sn-Glycerol 3-phosphate is transformed to a 1-acyl-sn-glycerol 3-phosphate (lysophosphatidic acid). This can be achieved by an sn-glycerol-3-phosphate acyltransferase that interacts either with a long-chain acyl-CoA or with an acyl-[acp]. The 1-acyl-sn-glycerol 3-phosphate is transformed into a 1,2-diacyl-sn-glycerol 3-phosphate (phosphatidic acid) through a 1-acylglycerol-3-phosphate O-acyltransferase. This compound is then converted into a CPD-diacylglycerol through a CTP phosphatidate cytididyltransferase. CPD-diacylglycerol can be transformed either into an L-1-phosphatidylserine or an L-1-phosphatidylglycerol-phosphate through a phosphatidylserine synthase or a phosphatidylglycerophosphate synthase, respectively. The L-1-phosphatidylserine transforms into L-1-phosphatidylethanolamine through a phosphatidylserine decarboxylase. On the other hand, L-1-phosphatidylglycerol-phosphate gets transformed into an L-1-phosphatidyl-glycerol through a phosphatidylglycerophosphatase. These 2 products combine to produce a cardiolipin and an ethanolamine. The L-1 phosphatidyl-glycerol can also interact with cardiolipin synthase resulting in a glycerol and a cardiolipin.

## Steps
1. Dihydroxyacetone phosphate + Hydrogen Ion + NADPH => NADP + Glycerol 3-phosphate; catalyst: glycerol-3-phosphate dehydrogenase (aerobic); EC 1.1.1.94
2. Glycerol 3-phosphate + 9,10-Methylenetetradecanoyl-CoA => Coenzyme A + LPA(15:0cycw5/0:0); catalyst: Glycerol-3-phosphate acyltransferase (plsB)
3. LPA(15:0cycw5/0:0) + acyl-[acp] => a holo-[acyl-carrier protein] + PA(15:0cycw5/15:0cycw5); EC 2.3.1.51
4. Cytidine triphosphate + PA(15:0cycw5/15:0cycw5) + Hydrogen Ion => CDP-DG(15:0cycw5/15:0cycw5) + Pyrophosphate
5. L-Serine + CDP-DG(15:0cycw5/15:0cycw5) => Cytidine monophosphate + Hydrogen Ion + PS(15:0cycw5/15:0cycw5)
6. Hydrogen Ion + PS(15:0cycw5/15:0cycw5) => PE(15:0cycw5/15:0cycw5) + Carbon dioxide; catalyst: Phosphatidylserine decarboxylase proenzyme (psd)
7. CDP-DG(15:0cycw5/15:0cycw5) + Glycerol 3-phosphate => Cytidine monophosphate + Hydrogen Ion + PGP(15:0cycw5/15:0cycw5); EC 2.7.8.5
8. Water + PGP(15:0cycw5/15:0cycw5) => Phosphate + PG(15:0cycw5/15:0cycw5); catalyst: phosphatidylglycerophosphatase
9. 2 PG(15:0cycw5/15:0cycw5) => Glycerol + CL(15:0cycw5/15:0cycw5/15:0cycw5/15:0cycw5); catalyst: cardiolipin synthase (clsA)
10. PE(15:0cycw5/15:0cycw5) + PG(15:0cycw5/15:0cycw5) => Ethanolamine + CL(15:0cycw5/15:0cycw5/15:0cycw5/15:0cycw5)
11. LPA(15:0cycw5/0:0) + 9,10-Methylenetetradecanoyl-CoA => Coenzyme A + PA(15:0cycw5/15:0cycw5)
12. acyl-[acp] + Glycerol 3-phosphate => a holo-[acyl-carrier protein] + LPA(15:0cycw5/0:0); catalyst: Glycerol-3-phosphate acyltransferase (plsB); EC 2.3.1.15

## Linked pathways
Glycolysis and Pyruvate Dehydrogenase (SMP0000807) via Dihydroxyacetone phosphate

## Proteins
Cardiolipin synthase A (clsA, B7V5T6); acyl-[acp]; Phosphatidylserine decarboxylase proenzyme (psd, A6VD70); Glycerol-3-phosphate acyltransferase (plsB, B7V2U0)

## Metabolites
9,10-Methylenetetradecanoyl-CoA; CDP-DG(15:0cycw5/15:0cycw5); CL(15:0cycw5/15:0cycw5/15:0cycw5/15:0cycw5); Carbon dioxide; Coenzyme A; Cytidine monophosphate; Cytidine triphosphate; Dihydroxyacetone phosphate; Ethanolamine; Glycerol; Glycerol 3-phosphate; Hydrogen Ion; L-Serine; LPA(15:0cycw5/0:0); NADP; NADPH; PA(15:0cycw5/15:0cycw5); PE(15:0cycw5/15:0cycw5); PG(15:0cycw5/15:0cycw5); PGP(15:0cycw5/15:0cycw5); PS(15:0cycw5/15:0cycw5); Phosphate; Pyrophosphate; Water; a holo-[acyl-carrier protein]

## References
PMID 17038190, PMID 28767643, PMID 8654980, PMID 10984043, PMID 19047519